One subsystem of XR_LR (itsamit/BovineGut), a genome-scale metabolic model of an organism or community that the file does not name: 3 reactions and 3 genes.
The model file names no subsystems; reactions are grouped by the subsystem or pathway that their identifiers have in BiGG, VMH, KEGG or MetaCyc, so a group may be only a fragment of its pathway.

1. 4-hydroxy-5-phenyltetrahydro-1,3-oxazin-2-one:NAD+ oxidoreductase, EC 1.1.1.1
   4-Hydroxy-5-phenyltetrahydro-1,3-oxazin-2-one + NAD <=> 5-Phenyl-1,3-oxazinane-2,4-dione + NADH + H+  (c0lr)
   Genes: fig|6666666.1104740.peg.1532 or fig|6666666.1104740.peg.1872 or fig|6666666.1104740.peg.721

2. alcophosphamide:NAD+ oxidoreductase, EC 1.1.1.1
   Aldophosphamide + NADH + H+ <=> Alcophosphamide + NAD  (c0lr)
   Genes: fig|6666666.1104740.peg.721 or fig|6666666.1104740.peg.1872 or fig|6666666.1104740.peg.1532

3. 2-phenyl-1,3-propanediol monocarbamate:NAD+ oxidoreductase, EC 1.1.1.1
   2-Phenyl-1,3-propanediol monocarbamate + NAD <=> 3-Carbamoyl-2-phenylpropionaldehyde + NADH + H+  (c0lr)
   Genes: fig|6666666.1104740.peg.1532 or fig|6666666.1104740.peg.1872 or fig|6666666.1104740.peg.721

Genes: fig|6666666.1104740.peg.1532, fig|6666666.1104740.peg.1872, fig|6666666.1104740.peg.721

Subsystem: Drug metabolism - cytochrome P450